Methionine metabolism in Saccharomyces cerevisiae
Subsystem of Lahtvee2016 - Automatically generated model for S. cerevisiae - temp33_1 (BioModels MODEL1511100022), a genome-scale metabolic model of Saccharomyces cerevisiae. It holds 4 reactions.

- O-acetyl-L-homoserine + H2S => acetate + homocysteine in the cytosol. O-acetylserine sulfhydrylase (EC 2.5.1.47), no gene assigned.
- 5-methyltetrahydrofolate + homocysteine => tetrahydrofolate + L-methionine in the cytosol. Methionine synthase (EC 2.1.1.13), no gene assigned.
- ATP + L-methionine + H2O => S-adenosyl-L-methionine + phosphate + diphosphate in the cytosol. S-adenosylmethionine synthetase 1 (EC 2.5.1.6), no gene assigned.
- S-adenosyl-L-homocysteine + H2O => adenosine + homocysteine in the cytosol. Adenosylhomocysteinase (EC 3.3.1.1), no gene assigned.